AGORA 1.03 Klebsiella sp. 1_1_55: Transport, extracellular (part 1 of 2)
Organism: Klebsiella sp. 1_1_55
239 reactions and 349 genes.

1. S-Propane-1,2-diol facilitated transport (12PPDt)
   (S)-propane-1,2-diol [extracellular space] ⇌ (S)-propane-1,2-diol [cytosol]

2. 1,3-propanediol transporter via diffusion (13PPDt)
   Propane-1,3-diol [extracellular space] ⇌ Propane-1,3-diol [cytosol]

3. 2-Hydroxyphenylacetate transport in via proton symport reversible (2HYOXPLACt2r)
   2-Hydroxyphenylacetate [extracellular space] + proton [extracellular space] ⇌ 2-Hydroxyphenylacetate [cytosol] + proton [cytosol]

4. 3-Hydroxyphenylacetate transport in via proton symport reversible (33HPHACt2r)
   3-Hydroxyphenylacetate [extracellular space] + proton [extracellular space] ⇌ 3-Hydroxyphenylacetate [cytosol] + proton [cytosol]

5. (3,4-dihydroxyphenyl)acetate transport in via proton symport reversible (34DHPHAt2r)
   (3,4-dihydroxyphenyl)acetate [extracellular space] + proton [extracellular space] ⇌ (3,4-dihydroxyphenyl)acetate [cytosol] + proton [cytosol]

6. 4-Hydroxybenzoate transport via proton symport (4HBZt2)
   4-hydroxybenzoate [extracellular space] + proton [extracellular space] ⇌ 4-hydroxybenzoate [cytosol] + proton [cytosol]

7. (4-hydroxyphenyl)acetaldehyde transport in via proton symport reversible (4HOXPACDt2r)
   (4-hydroxyphenyl)acetaldehyde [extracellular space] + proton [extracellular space] ⇌ (4-hydroxyphenyl)acetaldehyde [cytosol] + proton [cytosol]

8. Transport of 4-Aminobutyrate  via Proton Symport, Reversible (ABUTt2r)
   4-Aminobutanoate [extracellular space] + proton [extracellular space] ⇌ 4-Aminobutanoate [cytosol] + proton [cytosol]
   Genes: 469608.3.peg.2151

9. Acetaldehyde Reversible Transport (ACALDt)
   acetaldehyde [extracellular space] ⇌ acetaldehyde [cytosol]

10. N-Acetyl-D-glucosamine transport via PEP:Pyr PTS (ACGApts)
   N-acetyl-D-glucosamine [extracellular space] + Phosphoenolpyruvate [cytosol] → N-acetyl-D-glucosamine 6-phosphate(2-) [cytosol] + pyruvate [cytosol]
   Genes: (469608.3.peg.147 and 469608.3.peg.1794) or (469608.3.peg.1794 and 469608.3.peg.2104)

11. R acetoin diffusion (ACTNdiff)
   (R)-Acetoin [extracellular space] ⇌ (R)-Acetoin [cytosol]

12. Acetate Reversible Transport via Proton Symport (ACt2r)
   acetate [extracellular space] + proton [extracellular space] ⇌ acetate [cytosol] + proton [cytosol]

13. Adenosine Transport Cnt3 (ADNCNT3tc)
   Adenosine [extracellular space] + proton [extracellular space] ⇌ Adenosine [cytosol] + proton [cytosol]
   Genes: 469608.3.peg.2138 or 469608.3.peg.2599 or 469608.3.peg.3312 or 469608.3.peg.908

14. Adenosylcobalamin transport via ABC system (ADOCBLabc)
   Adenosylcobalamin [extracellular space] + ATP [cytosol] + Water [cytosol] → Adenosylcobalamin [cytosol] + ADP [cytosol] + proton [cytosol] + hydrogenphosphate [cytosol]
   Genes: 469608.3.peg.4293 and 469608.3.peg.519 and 469608.3.peg.522

15. 2-oxoglutarate reversible transport via symport (AKGt2r)
   2-Oxoglutarate [extracellular space] + proton [extracellular space] ⇌ 2-Oxoglutarate [cytosol] + proton [cytosol]
   Genes: 469608.3.peg.1 or 469608.3.peg.1354

16. L-alanyl-L-aspartate transport via ABC system (ALAASPabc)
   L-alanyl-L-aspartate [extracellular space] + ATP [cytosol] + Water [cytosol] → ADP [cytosol] + L-alanyl-L-aspartate [cytosol] + proton [cytosol] + hydrogenphosphate [cytosol]
   Genes: 469608.3.peg.1055 or 469608.3.peg.1649 or 469608.3.peg.1956 or 469608.3.peg.2088 or 469608.3.peg.2457 or (469608.3.peg.2626 and 469608.3.peg.2629 and 469608.3.peg.2630) or 469608.3.peg.2645 or 469608.3.peg.3693 or (469608.3.peg.485 and 469608.3.peg.487 and 469608.3.peg.488 and 469608.3.peg.489) or (469608.3.peg.675 and 469608.3.peg.676 and 469608.3.peg.677 and 469608.3.peg.679) or 469608.3.peg.792

17. L-alanyl-L-glutamine transport via ABC system (ALAGLNabc)
   L-alanyl-L-glutamine [extracellular space] + ATP [cytosol] + Water [cytosol] → ADP [cytosol] + L-alanyl-L-glutamine [cytosol] + proton [cytosol] + hydrogenphosphate [cytosol]
   Genes: 469608.3.peg.1055 or 469608.3.peg.1649 or 469608.3.peg.1956 or 469608.3.peg.2088 or 469608.3.peg.2457 or (469608.3.peg.2626 and 469608.3.peg.2629 and 469608.3.peg.2630) or 469608.3.peg.2645 or 469608.3.peg.3693 or (469608.3.peg.485 and 469608.3.peg.487 and 469608.3.peg.488 and 469608.3.peg.489) or (469608.3.peg.675 and 469608.3.peg.676 and 469608.3.peg.677 and 469608.3.peg.679) or 469608.3.peg.792

18. L-alanyl-L-glutamate transport via ABC system (ALAGLUabc)
   L-alanyl-L-glutamate [extracellular space] + ATP [cytosol] + Water [cytosol] → ADP [cytosol] + L-alanyl-L-glutamate [cytosol] + proton [cytosol] + hydrogenphosphate [cytosol]
   Genes: 469608.3.peg.1055 or 469608.3.peg.1649 or 469608.3.peg.1956 or 469608.3.peg.2088 or 469608.3.peg.2457 or (469608.3.peg.2626 and 469608.3.peg.2629 and 469608.3.peg.2630) or 469608.3.peg.2645 or 469608.3.peg.3693 or (469608.3.peg.485 and 469608.3.peg.487 and 469608.3.peg.488 and 469608.3.peg.489) or (469608.3.peg.675 and 469608.3.peg.676 and 469608.3.peg.677 and 469608.3.peg.679) or 469608.3.peg.792

19. L-alanylglycine transport via ABC system (ALAGLYabc)
   L-alanylglycine [extracellular space] + ATP [cytosol] + Water [cytosol] → ADP [cytosol] + L-alanylglycine [cytosol] + proton [cytosol] + hydrogenphosphate [cytosol]
   Genes: 469608.3.peg.1055 or 469608.3.peg.1649 or 469608.3.peg.1956 or 469608.3.peg.2088 or 469608.3.peg.2457 or (469608.3.peg.2626 and 469608.3.peg.2629 and 469608.3.peg.2630) or 469608.3.peg.2645 or 469608.3.peg.3693 or (469608.3.peg.485 and 469608.3.peg.487 and 469608.3.peg.488 and 469608.3.peg.489) or (469608.3.peg.675 and 469608.3.peg.676 and 469608.3.peg.677 and 469608.3.peg.679) or 469608.3.peg.792

20. L-alanyl-L-histidine transport via ABC system (ALAHISabc)
   L-alanyl-L-histidine [extracellular space] + ATP [cytosol] + Water [cytosol] → ADP [cytosol] + L-alanyl-L-histidine [cytosol] + proton [cytosol] + hydrogenphosphate [cytosol]
   Genes: 469608.3.peg.1055 or 469608.3.peg.1649 or 469608.3.peg.1956 or 469608.3.peg.2088 or 469608.3.peg.2457 or (469608.3.peg.2626 and 469608.3.peg.2629 and 469608.3.peg.2630) or 469608.3.peg.2645 or 469608.3.peg.3693 or (469608.3.peg.485 and 469608.3.peg.487 and 469608.3.peg.488 and 469608.3.peg.489) or (469608.3.peg.675 and 469608.3.peg.676 and 469608.3.peg.677 and 469608.3.peg.679) or 469608.3.peg.792

21. L-alanyl-L-leucine transport via ABC system (ALALEUabc)
   L-alanyl-L-leucine [extracellular space] + ATP [cytosol] + Water [cytosol] → ADP [cytosol] + L-alanyl-L-leucine [cytosol] + proton [cytosol] + hydrogenphosphate [cytosol]
   Genes: 469608.3.peg.1055 or 469608.3.peg.1649 or 469608.3.peg.1956 or 469608.3.peg.2088 or 469608.3.peg.2457 or (469608.3.peg.2626 and 469608.3.peg.2629 and 469608.3.peg.2630) or 469608.3.peg.2645 or 469608.3.peg.3693 or (469608.3.peg.485 and 469608.3.peg.487 and 469608.3.peg.488 and 469608.3.peg.489) or (469608.3.peg.675 and 469608.3.peg.676 and 469608.3.peg.677 and 469608.3.peg.679) or 469608.3.peg.792

22. L-alanyl-L-threonine transport via ABC system (ALATHRabc)
   L-alanyl-L-threonine [extracellular space] + ATP [cytosol] + Water [cytosol] → ADP [cytosol] + L-alanyl-L-threonine [cytosol] + proton [cytosol] + hydrogenphosphate [cytosol]
   Genes: 469608.3.peg.1055 or 469608.3.peg.1649 or 469608.3.peg.1956 or 469608.3.peg.2088 or 469608.3.peg.2457 or (469608.3.peg.2626 and 469608.3.peg.2629 and 469608.3.peg.2630) or 469608.3.peg.2645 or 469608.3.peg.3693 or (469608.3.peg.485 and 469608.3.peg.487 and 469608.3.peg.488 and 469608.3.peg.489) or (469608.3.peg.675 and 469608.3.peg.676 and 469608.3.peg.677 and 469608.3.peg.679) or 469608.3.peg.792

23. L-Alanine Reversible Transport via Proton Symport (ALAt2r)
   L-alanine [extracellular space] + proton [extracellular space] ⇌ L-alanine [cytosol] + proton [cytosol]
   Genes: 469608.3.peg.4461

24. Allatoin transport in via proton symport (ALLTNt2r)
   Allantoin [extracellular space] + proton [extracellular space] ⇌ Allantoin [cytosol] + proton [cytosol]
   Genes: 469608.3.peg.1081 or (469608.3.peg.2698 and 469608.3.peg.2699)

25. arbutin transport via PEP:Pyr PTS (ARBTpts)
   Arbutin [extracellular space] + Phosphoenolpyruvate [cytosol] → Arbutin 6-phosphate [cytosol] + pyruvate [cytosol]
   Genes: (469608.3.peg.147 and 469608.3.peg.1610) or (469608.3.peg.1610 and 469608.3.peg.2104)

26. L-arabinose transport via ABC system (ARBabc), EC 3.6.3.17
   L-arabinose [extracellular space] + ATP [cytosol] + Water [cytosol] → ADP [cytosol] + L-arabinose [cytosol] + proton [cytosol] + hydrogenphosphate [cytosol]
   Genes: (469608.3.peg.272 and 469608.3.peg.273 and 469608.3.peg.274) or 469608.3.peg.3170 or 469608.3.peg.381

27. L-arabinose transport via proton symport (ARBt2r)
   L-arabinose [extracellular space] + proton [extracellular space] ⇌ L-arabinose [cytosol] + proton [cytosol]
   Genes: 469608.3.peg.1200 or 469608.3.peg.3178 or 469608.3.peg.3292

28. L-arginine transport via ABC system (ARGabc), EC 3.6.3.21
   L-argininium(1+) [extracellular space] + ATP [cytosol] + Water [cytosol] → ADP [cytosol] + L-argininium(1+) [cytosol] + proton [cytosol] + hydrogenphosphate [cytosol]
   Genes: (469608.3.peg.1987 and 469608.3.peg.1988 and 469608.3.peg.1989 and 469608.3.peg.1991) or 469608.3.peg.2744

29. Y+Lat2 Utilized Transport (r1667)
   L-argininium(1+) [extracellular space] + Ornithine [cytosol] ⇌ L-argininium(1+) [cytosol] + Ornithine [extracellular space]
   Genes: 469608.3.peg.1379

30. ornithine transport via ABC system (ORNabc), EC 3.6.3.21
   ATP [cytosol] + Water [cytosol] + Ornithine [extracellular space] → ADP [cytosol] + proton [cytosol] + Ornithine [cytosol] + hydrogenphosphate [cytosol]
   Genes: 469608.3.peg.4642 or 469608.3.peg.956

31. L arginine transport in via proton symport (ARGt2)
   L-argininium(1+) [extracellular space] + proton [extracellular space] → L-argininium(1+) [cytosol] + proton [cytosol]

32. L-asparagine reversible transport via proton symport (ASNt2r)
   L-asparagine [extracellular space] + proton [extracellular space] ⇌ L-asparagine [cytosol] + proton [cytosol]

33. arsenite transport via diffusion (ASO3t)
   arsenite [extracellular space] ⇌ arsenite [cytosol]
   Genes: 469608.3.peg.3225

34. Arsenate transport via permease (ASO4t)
   arsenate [extracellular space] ⇌ arsenate [cytosol]
   Genes: 469608.3.peg.3225

35. L-aspartate transport via ABC system (ASPabc), EC 3.6.3.21
   L-aspartate(1-) [extracellular space] + ATP [cytosol] + Water [cytosol] → ADP [cytosol] + L-aspartate(1-) [cytosol] + proton [cytosol] + hydrogenphosphate [cytosol]
   Genes: (469608.3.peg.1779 and 469608.3.peg.1780 and 469608.3.peg.1781 and 469608.3.peg.1782) or (469608.3.peg.1779 and 469608.3.peg.1780 and 469608.3.peg.1782 and 469608.3.peg.2343)

36. L-aspartate transport in via proton symport (ASPt2)
   L-aspartate(1-) [extracellular space] + proton [extracellular space] → L-aspartate(1-) [cytosol] + proton [cytosol]
   Genes: 469608.3.peg.4164

37. L-asparate transport via proton symport (3 H) (ASPt2_3)
   L-aspartate(1-) [extracellular space] + 3 proton [extracellular space] → L-aspartate(1-) [cytosol] + 3 proton [cytosol]
   Genes: 469608.3.peg.4118 and 469608.3.peg.5049

38. Transport of (R)-3-hydroxybutanoate [extraorganism-cytosol](passive) (BHBtp)
   (R)-3-hydroxybutyrate [extracellular space] ⇌ (R)-3-hydroxybutyrate [cytosol]
   Genes: 469608.3.peg.636

39. R R butanediol transport inout via diffusion reversible (BTDt1_RR)
   R R 2 3 Butanediol [cytosol] ⇌ R R 2 3 Butanediol [extracellular space]

40. Biotin transport via ABC system (BTNabc)
   ATP [cytosol] + Biotin [extracellular space] + Water [cytosol] → ADP [cytosol] + Biotin [cytosol] + proton [cytosol] + hydrogenphosphate [cytosol]

41. butanesulfonate transport via ABC system (BUTSO3abc)
   ATP [cytosol] + butanesulfonate [extracellular space] + Water [cytosol] → ADP [cytosol] + butanesulfonate [cytosol] + proton [cytosol] + hydrogenphosphate [cytosol]
   Genes: (469608.3.peg.1542 and 469608.3.peg.1543 and 469608.3.peg.1544) or (469608.3.peg.2056 and 469608.3.peg.2057 and 469608.3.peg.2059) or 469608.3.peg.2180 or 469608.3.peg.3068 or 469608.3.peg.3078 or (469608.3.peg.584 and 469608.3.peg.585)

42. Calcium transport via proton antiport, irreversible (CAt4i)
   calcium(2+) [extracellular space] + proton [cytosol] → calcium(2+) [cytosol] + proton [extracellular space]
   Genes: 469608.3.peg.453

43. Cob(1)alamin transport via ABC system (CBL1abc), EC 3.6.3.33
   ATP [cytosol] + Cob(I)alamin [extracellular space] + Water [cytosol] → ADP [cytosol] + Cob(I)alamin [cytosol] + proton [cytosol] + hydrogenphosphate [cytosol]
   Genes: 469608.3.peg.4293 and 469608.3.peg.4858 and 469608.3.peg.519 and 469608.3.peg.522

44. Cob(II)alamin transport via ABC system (CBL2abc)
   ATP [cytosol] + Cob(II)alamin [extracellular space] + Water [cytosol] → ADP [cytosol] + Cob(II)alamin [cytosol] + proton [cytosol] + hydrogenphosphate [cytosol]
   Genes: 469608.3.peg.4293 and 469608.3.peg.519 and 469608.3.peg.522

45. cadmium transport out via ABC system (CD2abc1), EC 3.6.3.3, 3.6.3.46
   ATP [cytosol] + Cadmium [cytosol] + Water [cytosol] → ADP [cytosol] + Cadmium [extracellular space] + proton [cytosol] + hydrogenphosphate [cytosol]
   Genes: 469608.3.peg.2515 or 469608.3.peg.3766

46. cellobiose transport via PEPPyr PTS (CELBpts)
   cellobiose [extracellular space] + Phosphoenolpyruvate [cytosol] → 6-Phospho-beta-D-glucosyl-(1,4)-D-glucose [cytosol] + pyruvate [cytosol]
   Genes: 469608.3.peg.1105 or (469608.3.peg.2983 and 469608.3.peg.2984 and 469608.3.peg.2985 and 469608.3.peg.2986 and 469608.3.peg.3164 and 469608.3.peg.4502 and 469608.3.peg.4735 and 469608.3.peg.942) or (469608.3.peg.2983 and 469608.3.peg.2985 and 469608.3.peg.2986 and 469608.3.peg.3164 and 469608.3.peg.3537 and 469608.3.peg.3538 and 469608.3.peg.3539 and 469608.3.peg.4502 and 469608.3.peg.4735 and 469608.3.peg.942) or (469608.3.peg.3164 and 469608.3.peg.4502 and 469608.3.peg.4735 and 469608.3.peg.5047) or (469608.3.peg.4735 and 469608.3.peg.941 and 469608.3.peg.942)

47. L-cysteinylglycine transport via ABC system (CGLYabc)
   ATP [cytosol] + L-cysteinylglycine [extracellular space] + Water [cytosol] → ADP [cytosol] + L-cysteinylglycine [cytosol] + proton [cytosol] + hydrogenphosphate [cytosol]
   Genes: 469608.3.peg.1055 or 469608.3.peg.1649 or 469608.3.peg.1956 or 469608.3.peg.2088 or 469608.3.peg.2457 or (469608.3.peg.2626 and 469608.3.peg.2629 and 469608.3.peg.2630) or 469608.3.peg.2645 or 469608.3.peg.3693 or (469608.3.peg.485 and 469608.3.peg.487 and 469608.3.peg.488 and 469608.3.peg.489) or (469608.3.peg.675 and 469608.3.peg.676 and 469608.3.peg.677 and 469608.3.peg.679) or 469608.3.peg.792

48. choline transport via proton symport, reversible (CHLt2r)
   Choline [extracellular space] + proton [extracellular space] ⇌ Choline [cytosol] + proton [cytosol]
   Genes: 469608.3.peg.2108 or 469608.3.peg.2650

49. CO2 Transporter via Diffusion (CO2t)
   carbon dioxide [extracellular space] ⇌ carbon dioxide [cytosol]

50. cobalt transport in/out via permease (no H+) (COBALTt5)
   Co2+ [cytosol] ⇌ Co2+ [extracellular space]
   Genes: 469608.3.peg.4981

51. cytosine transport in via proton symport (CSNt2)
   cytosine [extracellular space] + proton [extracellular space] → cytosine [cytosol] + proton [cytosol]
   Genes: 469608.3.peg.1081 or (469608.3.peg.2698 and 469608.3.peg.2699)

52. Cyanate transport via proton symport (CYNTt2)
   Cyanate [extracellular space] + proton [extracellular space] → Cyanate [cytosol] + proton [cytosol]
   Genes: 469608.3.peg.918

53. L-cysteine reversible transport via proton symport (CYSt2r)
   L-cysteine [extracellular space] + proton [extracellular space] ⇌ L-cysteine [cytosol] + proton [cytosol]

54. Cytidine Transport in via Proton Symport, Reversible (CYTDt2r)
   Cytidine [extracellular space] + proton [extracellular space] ⇌ Cytidine [cytosol] + proton [cytosol]
   Genes: 469608.3.peg.2138 or 469608.3.peg.2599 or 469608.3.peg.3312 or 469608.3.peg.908

55. diacetyl transport out via proton antiport (DACTt3)
   Diacetyl [cytosol] + proton [extracellular space] → Diacetyl [extracellular space] + proton [cytosol]

56. deoxyadenosine transport in via proton symport reversible (DADNt2r)
   2-deoxyadenosine [extracellular space] + proton [extracellular space] ⇌ 2-deoxyadenosine [cytosol] + proton [cytosol]
   Genes: (469608.3.peg.2138 and 469608.3.peg.2599) or (469608.3.peg.2138 and 469608.3.peg.3312) or (469608.3.peg.2599 and 469608.3.peg.908) or (469608.3.peg.3312 and 469608.3.peg.908)

57. D-Alanine Transport via Proton Symport (DALAt2r)
   D-alanine [extracellular space] + proton [extracellular space] ⇌ D-alanine [cytosol] + proton [cytosol]
   Genes: 469608.3.peg.1407 or 469608.3.peg.1407 or 469608.3.peg.4047 or 469608.3.peg.4047

58. deoxycytidine transport in via proton symport reversible (DCYTt2r)
   Deoxycytidine [extracellular space] + proton [extracellular space] ⇌ Deoxycytidine [cytosol] + proton [cytosol]
   Genes: 469608.3.peg.2138 or 469608.3.peg.2599 or 469608.3.peg.3312 or 469608.3.peg.908

59. Fatty acid (dodecanoate) transport via facilitated irreversible diffusion (DDCAt)
   laurate [extracellular space] ⇌ laurate [cytosol]

60. 2-dehydro-3-deoxy-D-gluconate transport via proton symport, reversible (DDGLCNt2r)
   2-Dehydro-3-deoxy-D-gluconate [extracellular space] + proton [extracellular space] ⇌ 2-Dehydro-3-deoxy-D-gluconate [cytosol] + proton [cytosol]
   Genes: 469608.3.peg.2268

61. deoxyguanosine transport in via proton symport (DGSNt2)
   Deoxyguanosine [extracellular space] + proton [extracellular space] → Deoxyguanosine [cytosol] + proton [cytosol]
   Genes: 469608.3.peg.2138 or 469608.3.peg.2599 or 469608.3.peg.3312 or 469608.3.peg.908

62. 2,3-dihydroxicinnamic acid transport in via proton symport reversible (DHCINNMt2r)
   2,3-dihydroxicinnamic acid [extracellular space] + proton [extracellular space] ⇌ 2,3-dihydroxicinnamic acid [cytosol] + proton [cytosol]

63. 3-(2,3-Dihydroxyphenyl)propanoate transport in via proton symport reversible (DHPPPNt2r)
   3-(2,3-Dihydroxyphenyl)propanoate [extracellular space] + proton [extracellular space] ⇌ 3-(2,3-Dihydroxyphenyl)propanoate [cytosol] + proton [cytosol]

64. deoxyinosine transport in via proton symport (DINSt2)
   Deoxyinosine [extracellular space] + proton [extracellular space] → Deoxyinosine [cytosol] + proton [cytosol]
   Genes: 469608.3.peg.2138 or 469608.3.peg.2599 or 469608.3.peg.3312 or 469608.3.peg.908

65. Deoxyribose transport via ABC system (DRIBabc)
   ATP [cytosol] + 2-deoxy-D-ribose [extracellular space] + Water [cytosol] → ADP [cytosol] + 2-deoxy-D-ribose [cytosol] + proton [cytosol] + hydrogenphosphate [cytosol]
   Genes: 469608.3.peg.1160 or (469608.3.peg.1736 and 469608.3.peg.1738) or (469608.3.peg.2657 and 469608.3.peg.2658 and 469608.3.peg.2660) or (469608.3.peg.2686 and 469608.3.peg.2687) or (469608.3.peg.3460 and 469608.3.peg.3461 and 469608.3.peg.3462 and 469608.3.peg.3463) or 469608.3.peg.3663 or (469608.3.peg.4154 and 469608.3.peg.4155 and 469608.3.peg.4156) or 469608.3.peg.437 or 469608.3.peg.4579

66. d_Serine transport via proton symport (DSERt2r)
   proton [extracellular space] + D-serine [extracellular space] ⇌ proton [cytosol] + D-serine [cytosol]
   Genes: 469608.3.peg.1407 or 469608.3.peg.4047

67. deoxyuridine transport in via proton symport (DURIt2)
   Deoxyuridine [extracellular space] + proton [extracellular space] → Deoxyuridine [cytosol] + proton [cytosol]
   Genes: 469608.3.peg.2138 or 469608.3.peg.2599 or 469608.3.peg.3312 or 469608.3.peg.908

68. D-Lactate Transport via Proton Symport (D_LACt2)
   proton [extracellular space] + (R)-lactate [extracellular space] ⇌ proton [cytosol] + (R)-lactate [cytosol]

69. Na+ lactate / malate H+ antiporter (MALLACDt)
   proton [cytosol] + (R)-lactate [extracellular space] + (S)-malate(2-) [cytosol] + Sodium [extracellular space] ⇌ proton [extracellular space] + (R)-lactate [cytosol] + (S)-malate(2-) [extracellular space] + Sodium [cytosol]
   Genes: 469608.3.peg.4418

70. malate-H+/na1[c]-lactate antiporter (L_LACNa1t)
   2 proton [extracellular space] + (S)-lactate [cytosol] + (S)-malate(2-) [extracellular space] + Sodium [cytosol] ⇌ 2 proton [cytosol] + (S)-lactate [extracellular space] + (S)-malate(2-) [cytosol] + Sodium [extracellular space]
   Genes: 469608.3.peg.4418

71. L-lactate reversible transport via proton symport irreversible (L_LACt2)
   proton [extracellular space] + (S)-lactate [extracellular space] → proton [cytosol] + (S)-lactate [cytosol]

72. na1[c]/malate symporter (MALNAt)
   (S)-malate(2-) [extracellular space] + Sodium [extracellular space] ⇌ (S)-malate(2-) [cytosol] + Sodium [cytosol]
   Genes: 469608.3.peg.1354 or 469608.3.peg.4418

73. L malate transport in via proton symport (MALt2)
   proton [extracellular space] + (S)-malate(2-) [extracellular space] → proton [cytosol] + (S)-malate(2-) [cytosol]
   Genes: 469608.3.peg.1354 or 469608.3.peg.1663

74. Ethanolamine transport in via proton symport (ETHAt2)
   etha [extracellular space] + proton [extracellular space] → Ethanolamine [cytosol] + proton [cytosol]
   Genes: 469608.3.peg.124 or 469608.3.peg.2354

75. ethanesulfonate transport via ABC system (ETHSO3abc)
   ATP [cytosol] + ethanesulfonate [extracellular space] + Water [cytosol] → ADP [cytosol] + ethanesulfonate [cytosol] + proton [cytosol] + hydrogenphosphate [cytosol]
   Genes: (469608.3.peg.1542 and 469608.3.peg.1543 and 469608.3.peg.1544) or (469608.3.peg.2056 and 469608.3.peg.2057 and 469608.3.peg.2059) or 469608.3.peg.2180 or 469608.3.peg.3068 or 469608.3.peg.3078 or (469608.3.peg.584 and 469608.3.peg.585)

76. Ethanol Reversible Transport (ETOHt)
   ethanol [extracellular space] ⇌ ethanol [cytosol]

77. Fucose 1-phosphate transport via phosphate antiport (F1PPt)
   L-Fucose 1-phosphate [extracellular space] + 2 hydrogenphosphate [cytosol] ⇌ L-Fucose 1-phosphate [cytosol] + 2 hydrogenphosphate [extracellular space]
   Genes: 469608.3.peg.3532

78. iron (II) transport via ABC system (FE2abc)
   ATP [cytosol] + Fe2+ [extracellular space] + Water [cytosol] → ADP [cytosol] + Fe2+ [cytosol] + proton [cytosol] + hydrogenphosphate [cytosol]
   Genes: 469608.3.peg.3823

79. iron (III) transport via ABC system (FE3abc), EC 3.6.3.30
   ATP [cytosol] + Fe3+ [extracellular space] + Water [cytosol] → ADP [cytosol] + Fe3+ [cytosol] + proton [cytosol] + hydrogenphosphate [cytosol]

80. iron III transport (FE3t4)
   Fe3+ [extracellular space] → Fe3+ [cytosol]
   Genes: 469608.3.peg.2140 and 469608.3.peg.2141

81. Ferrichrome transport via ABC module (FECRMabc)
   ATP [cytosol] + Ferrichrome [extracellular space] + Water [cytosol] → ADP [cytosol] + Ferrichrome [cytosol] + proton [cytosol] + hydrogenphosphate [cytosol]
   Genes: 469608.3.peg.4298 and 469608.3.peg.4299 and 469608.3.peg.4300

82. iron (III) dicitrate transport via ABC system (FEDCabc)
   ATP [cytosol] + 2 Citrate [extracellular space] + Fe3+ [extracellular space] + Water [cytosol] → ADP [cytosol] + 2 Citrate [cytosol] + Fe3+ [cytosol] + proton [cytosol] + hydrogenphosphate [cytosol]
   Genes: 469608.3.peg.2576

83. Active Transport (r1088)
   Citrate [extracellular space] + proton [extracellular space] ⇌ Citrate [cytosol] + proton [cytosol]

84. formate transport in via proton symport (FORt2r)
   Formate [extracellular space] + proton [extracellular space] ⇌ Formate [cytosol] + proton [cytosol]

85. D-fructose transport via PEP:Pyr PTS (FRUpts)
   D-Fructose [extracellular space] + Phosphoenolpyruvate [cytosol] → D-Fructose 1-phosphate [cytosol] + pyruvate [cytosol]
   Genes: (469608.3.peg.1201 and 469608.3.peg.147 and 469608.3.peg.1586 and 469608.3.peg.1588 and 469608.3.peg.2103 and 469608.3.peg.2104) or (469608.3.peg.1201 and 469608.3.peg.147 and 469608.3.peg.1588) or (469608.3.peg.147 and 469608.3.peg.1586 and 469608.3.peg.1588 and 469608.3.peg.2103) or (469608.3.peg.1586 and 469608.3.peg.1588 and 469608.3.peg.2103 and 469608.3.peg.2104)

86. L-fucose transport via proton symport (2 per proton) (FUCt2_1)
   2 L-fucose [extracellular space] + proton [extracellular space] ⇌ 2 L-fucose [cytosol] + proton [cytosol]

87. fumarate reversible transport via symport (FUMt2r)
   Fumarate [extracellular space] + proton [extracellular space] ⇌ Fumarate [cytosol] + proton [cytosol]
   Genes: 469608.3.peg.1663 or 469608.3.peg.1754

88. Glucose-6-phosphate transport via phosphate antiport (G6Pt6_2)
   D-Glucose 6-phosphate [extracellular space] + 2 hydrogenphosphate [cytosol] ⇌ D-Glucose 6-phosphate [cytosol] + 2 hydrogenphosphate [extracellular space]
   Genes: 469608.3.peg.3532

89. galactarate transport in via proton symport (GALACt)
   D-Galactarate [extracellular space] + proton [extracellular space] ⇌ D-Galactarate [cytosol] + proton [cytosol]
   Genes: 469608.3.peg.1915 or 469608.3.peg.2802 or 469608.3.peg.3059

90. D-galactonate transport via proton symport, reversible (GALCTNt2r)
   D-Galactonate [extracellular space] + proton [extracellular space] ⇌ D-Galactonate [cytosol] + proton [cytosol]
   Genes: 469608.3.peg.1314 or 469608.3.peg.4525

91. Galactitol transport via PEP:Pyr PTS (GALTpts)
   galactitol [extracellular space] + Phosphoenolpyruvate [cytosol] → Galactitol 1-phosphate [cytosol] + pyruvate [cytosol]
   Genes: (469608.3.peg.147 and 469608.3.peg.2104 and 469608.3.peg.2159 and 469608.3.peg.2811 and 469608.3.peg.2812 and 469608.3.peg.2813) or (469608.3.peg.2104 and 469608.3.peg.2811 and 469608.3.peg.2812 and 469608.3.peg.2813)

92. galacturonate transport in via proton symport (GALURt2r)
   D-Galacturonate [cytosol] + proton [cytosol] ⇌ D-Galacturonate [extracellular space] + proton [extracellular space]
   Genes: 469608.3.peg.1946 or 469608.3.peg.3440

93. D-galactose transport via ABC system (GALabc), EC 3.6.3.17
   ATP [cytosol] + D-Galactose [extracellular space] + Water [cytosol] → ADP [cytosol] + D-Galactose [cytosol] + proton [cytosol] + hydrogenphosphate [cytosol]
   Genes: 469608.3.peg.1598 and 469608.3.peg.1599 and 469608.3.peg.1600

94. D-Galactose Transport via Proton Symport (GALt2_2)
   D-Galactose [extracellular space] + 2 proton [extracellular space] ⇌ D-Galactose [cytosol] + 2 proton [cytosol]
   Genes: 469608.3.peg.1200 or 469608.3.peg.3178 or 469608.3.peg.3292

95. Glycoaldehydye reversible transport (GCALDt)
   glycolaldehyde [extracellular space] ⇌ glycolaldehyde [cytosol]

96. D-gluconate transport via proton symport, reversible (GLCNt2r)
   D-gluconate [extracellular space] + proton [extracellular space] ⇌ D-gluconate [cytosol] + proton [cytosol]
   Genes: 469608.3.peg.3817

97. glucarate transport in via proton symport (GLCRt2)
   D-glucarate(2-) [extracellular space] + proton [extracellular space] ⇌ D-glucarate(2-) [cytosol] + proton [cytosol]
   Genes: 469608.3.peg.1915 or 469608.3.peg.2802 or 469608.3.peg.3059

98. glucuronate transport in via proton symport (GLCURt2r)
   D-glucuronate [extracellular space] + proton [extracellular space] ⇌ D-glucuronate [cytosol] + proton [cytosol]
   Genes: 469608.3.peg.1946 or 469608.3.peg.3440

99. D-glucose transport via ABC system (GLCabc), EC 3.6.3.17
   ATP [cytosol] + D-glucose [extracellular space] + Water [cytosol] → ADP [cytosol] + D-glucose [cytosol] + proton [cytosol] + hydrogenphosphate [cytosol]
   Genes: 469608.3.peg.3170 or 469608.3.peg.381

100. D-glucose transport via PEP:Pyr PTS (GLCpts)
   D-glucose [extracellular space] + Phosphoenolpyruvate [cytosol] → D-Glucose 6-phosphate [cytosol] + pyruvate [cytosol]
   Genes: 469608.3.peg.1197 or 469608.3.peg.1392 or (469608.3.peg.146 and 469608.3.peg.147 and 469608.3.peg.2104 and 469608.3.peg.2244) or 469608.3.peg.3516 or 469608.3.peg.3580

101. L-glutamine transport via ABC system (GLNabc), EC 3.6.3.21
   ATP [cytosol] + L-glutamine [extracellular space] + Water [cytosol] → ADP [cytosol] + L-glutamine [cytosol] + proton [cytosol] + hydrogenphosphate [cytosol]
   Genes: (469608.3.peg.1693 and 469608.3.peg.1931) or (469608.3.peg.1693 and 469608.3.peg.4621) or (469608.3.peg.1693 and 469608.3.peg.592)

102. L-glutamate transport via ABC system (GLUabc), EC 3.6.3.21
   ATP [cytosol] + L-glutamate(1-) [extracellular space] + Water [cytosol] → ADP [cytosol] + L-glutamate(1-) [cytosol] + proton [cytosol] + hydrogenphosphate [cytosol]
   Genes: (469608.3.peg.1779 and 469608.3.peg.1780 and 469608.3.peg.1781 and 469608.3.peg.1782) or (469608.3.peg.1779 and 469608.3.peg.1780 and 469608.3.peg.1782 and 469608.3.peg.2343)

103. L-glutamate transport via proton symport, reversible (GLUt2r)
   L-glutamate(1-) [extracellular space] + proton [extracellular space] ⇌ L-glutamate(1-) [cytosol] + proton [cytosol]
   Genes: 469608.3.peg.4164

104. Glycyl-L-asparagine transport via ABC system (GLYASNabc)
   ATP [cytosol] + Glycyl-L-asparagine [extracellular space] + Water [cytosol] → ADP [cytosol] + Glycyl-L-asparagine [cytosol] + proton [cytosol] + hydrogenphosphate [cytosol]
   Genes: 469608.3.peg.1055 or 469608.3.peg.1649 or 469608.3.peg.1956 or 469608.3.peg.2088 or 469608.3.peg.2457 or (469608.3.peg.2626 and 469608.3.peg.2629 and 469608.3.peg.2630) or 469608.3.peg.2645 or 469608.3.peg.3693 or (469608.3.peg.485 and 469608.3.peg.487 and 469608.3.peg.488 and 469608.3.peg.489) or (469608.3.peg.675 and 469608.3.peg.676 and 469608.3.peg.677 and 469608.3.peg.679) or 469608.3.peg.792

105. Glycyl-L-aspartate transport via ABC system (GLYASPabc)
   ATP [cytosol] + Glycyl-L-aspartate [extracellular space] + Water [cytosol] → ADP [cytosol] + Glycyl-L-aspartate [cytosol] + proton [cytosol] + hydrogenphosphate [cytosol]
   Genes: 469608.3.peg.1055 or 469608.3.peg.1649 or 469608.3.peg.1956 or 469608.3.peg.2088 or 469608.3.peg.2457 or (469608.3.peg.2626 and 469608.3.peg.2629 and 469608.3.peg.2630) or 469608.3.peg.2645 or 469608.3.peg.3693 or (469608.3.peg.485 and 469608.3.peg.487 and 469608.3.peg.488 and 469608.3.peg.489) or (469608.3.peg.675 and 469608.3.peg.676 and 469608.3.peg.677 and 469608.3.peg.679) or 469608.3.peg.792

106. Glycine betaine transport via ABC system (GLYBabc)
   ATP [cytosol] + glycine betaine [extracellular space] + Water [cytosol] → ADP [cytosol] + glycine betaine [cytosol] + proton [cytosol] + hydrogenphosphate [cytosol]
   Genes: (469608.3.peg.2776 and 469608.3.peg.2778) or (469608.3.peg.391 and 469608.3.peg.393)

107. Glycine betaine transport via proton symport, reversible (GLYBt2r)
   glycine betaine [extracellular space] + proton [extracellular space] ⇌ glycine betaine [cytosol] + proton [cytosol]
   Genes: 469608.3.peg.2108

108. sn-Glycerol 3-phosphate transport via ABC system (GLYC3Pabc), EC 3.6.3.20
   ATP [cytosol] + Glycerol 3-phosphate [extracellular space] + Water [cytosol] → ADP [cytosol] + Glycerol 3-phosphate [cytosol] + proton [cytosol] + hydrogenphosphate [cytosol]
   Genes: 469608.3.peg.3788 and 469608.3.peg.3789 and 469608.3.peg.3790 and 469608.3.peg.3791

109. glycerol-3-phosphate transport in via proton symport (GLYC3Pt)
   Glycerol 3-phosphate [extracellular space] + proton [extracellular space] ⇌ Glycerol 3-phosphate [cytosol] + proton [cytosol]
   Genes: 469608.3.peg.1012

110. Gly-Cys ABC transporter (GLYCYSabc)
   ATP [cytosol] + Gly-Cys [extracellular space] + Water [cytosol] → ADP [cytosol] + Gly-Cys [cytosol] + proton [cytosol] + hydrogenphosphate [cytosol]
   Genes: 469608.3.peg.1055 or 469608.3.peg.1649 or 469608.3.peg.1956 or 469608.3.peg.2088 or 469608.3.peg.2457 or (469608.3.peg.2626 and 469608.3.peg.2629 and 469608.3.peg.2630) or 469608.3.peg.2645 or 469608.3.peg.3693 or (469608.3.peg.485 and 469608.3.peg.487 and 469608.3.peg.488 and 469608.3.peg.489) or (469608.3.peg.675 and 469608.3.peg.676 and 469608.3.peg.677 and 469608.3.peg.679) or 469608.3.peg.792

111. Glycerol Transport via Channel (GLYCt)
   Glycerol [cytosol] ⇌ Glycerol [extracellular space]
   Genes: 469608.3.peg.3399 or 469608.3.peg.3585

112. Glycyl-L-glutamine transport via ABC system (GLYGLNabc)
   ATP [cytosol] + Glycyl-L-glutamine [extracellular space] + Water [cytosol] → ADP [cytosol] + Glycyl-L-glutamine [cytosol] + proton [cytosol] + hydrogenphosphate [cytosol]
   Genes: 469608.3.peg.1055 or 469608.3.peg.1649 or 469608.3.peg.1956 or 469608.3.peg.2088 or 469608.3.peg.2457 or (469608.3.peg.2626 and 469608.3.peg.2629 and 469608.3.peg.2630) or 469608.3.peg.2645 or 469608.3.peg.3693 or (469608.3.peg.485 and 469608.3.peg.487 and 469608.3.peg.488 and 469608.3.peg.489) or (469608.3.peg.675 and 469608.3.peg.676 and 469608.3.peg.677 and 469608.3.peg.679) or 469608.3.peg.792

113. Glycyl-L-glutamate transport via ABC system (GLYGLUabc)
   ATP [cytosol] + Glycyl-L-glutamate [extracellular space] + Water [cytosol] → ADP [cytosol] + Glycyl-L-glutamate [cytosol] + proton [cytosol] + hydrogenphosphate [cytosol]
   Genes: 469608.3.peg.1055 or 469608.3.peg.1649 or 469608.3.peg.1956 or 469608.3.peg.2088 or 469608.3.peg.2457 or (469608.3.peg.2626 and 469608.3.peg.2629 and 469608.3.peg.2630) or 469608.3.peg.2645 or 469608.3.peg.3693 or (469608.3.peg.485 and 469608.3.peg.487 and 469608.3.peg.488 and 469608.3.peg.489) or (469608.3.peg.675 and 469608.3.peg.676 and 469608.3.peg.677 and 469608.3.peg.679) or 469608.3.peg.792

114. Transport of Glycylleucine by the Apical Pept1 Amino Acid Transporters (GLYLEUPEPT1tc)
   Glycylleucine [extracellular space] + proton [extracellular space] → Glycylleucine [cytosol] + proton [cytosol]
   Genes: 469608.3.peg.1055 or 469608.3.peg.1649 or 469608.3.peg.1956 or 469608.3.peg.2088 or 469608.3.peg.2457 or (469608.3.peg.2626 and 469608.3.peg.2629 and 469608.3.peg.2630) or 469608.3.peg.2645 or 469608.3.peg.3693 or (469608.3.peg.485 and 469608.3.peg.487 and 469608.3.peg.488 and 469608.3.peg.489) or (469608.3.peg.675 and 469608.3.peg.676 and 469608.3.peg.677 and 469608.3.peg.679) or 469608.3.peg.792

115. Glycyl-L-methionine transport via ABC system (GLYMETabc)
   ATP [cytosol] + Glycyl-L-methionine [extracellular space] + Water [cytosol] → ADP [cytosol] + Glycyl-L-methionine [cytosol] + proton [cytosol] + hydrogenphosphate [cytosol]
   Genes: 469608.3.peg.1055 or 469608.3.peg.1649 or 469608.3.peg.1956 or 469608.3.peg.2088 or 469608.3.peg.2457 or (469608.3.peg.2626 and 469608.3.peg.2629 and 469608.3.peg.2630) or 469608.3.peg.2645 or 469608.3.peg.3693 or (469608.3.peg.485 and 469608.3.peg.487 and 469608.3.peg.488 and 469608.3.peg.489) or (469608.3.peg.675 and 469608.3.peg.676 and 469608.3.peg.677 and 469608.3.peg.679) or 469608.3.peg.792

116. Glycyl-L-phenylalanine transport via ABC system (GLYPHEabc)
   ATP [cytosol] + Glycylphenylalanine [extracellular space] + Water [cytosol] → ADP [cytosol] + Glycylphenylalanine [cytosol] + proton [cytosol] + hydrogenphosphate [cytosol]
   Genes: 469608.3.peg.1055 or 469608.3.peg.1649 or 469608.3.peg.1956 or 469608.3.peg.2088 or 469608.3.peg.2457 or (469608.3.peg.2626 and 469608.3.peg.2629 and 469608.3.peg.2630) or 469608.3.peg.2645 or 469608.3.peg.3693 or (469608.3.peg.485 and 469608.3.peg.487 and 469608.3.peg.488 and 469608.3.peg.489) or (469608.3.peg.675 and 469608.3.peg.676 and 469608.3.peg.677 and 469608.3.peg.679) or 469608.3.peg.792

117. Glycyl-L-proline transport via ABC system (GLYPROabc)
   ATP [cytosol] + Glycylproline [extracellular space] + Water [cytosol] → ADP [cytosol] + Glycylproline [cytosol] + proton [cytosol] + hydrogenphosphate [cytosol]
   Genes: 469608.3.peg.1055 or 469608.3.peg.1649 or 469608.3.peg.1956 or 469608.3.peg.2088 or 469608.3.peg.2457 or (469608.3.peg.2626 and 469608.3.peg.2629 and 469608.3.peg.2630) or 469608.3.peg.2645 or 469608.3.peg.3693 or (469608.3.peg.485 and 469608.3.peg.487 and 469608.3.peg.488 and 469608.3.peg.489) or (469608.3.peg.675 and 469608.3.peg.676 and 469608.3.peg.677 and 469608.3.peg.679) or 469608.3.peg.792